One subsystem of AGORA 1.03 Eubacterium limosum KIST612, a genome-scale metabolic model of Eubacterium limosum KIST612: 36 reactions and 24 genes.

1. 3-hydroxyisobutyryl-CoA hydrolase, EC 3.1.2.4
   (S)-3-Hydroxyisobutyryl-CoA + H2O -> 3-hydroxy-2-methylpropanoate + CoA + H+  (cytosol)

2. 3 hydroxyisobutyrate dehydrogenase
   3-hydroxy-2-methylpropanoate + NAD+ -> 2-methyl-3-oxopropanoate + H+ + NADH  (cytosol)
   Genes: g.3647.peg.3950

3. 3-hydroxyisobutyrate dehydrogenase, EC 1.1.1.35
   3-hydroxy-2-methylpropanoate + NAD+ -> H+ + (S)-Methylmalonate semialdehyde + NADH  (cytosol)

4. (S)-Methylmalonate semialdehyde:NAD+ oxidoreductase (CoA-propanoylating), EC 1.2.1.27
   CoA + (S)-Methylmalonate semialdehyde + NAD+ -> CO2 + NADH + Propanoyl-CoA  (cytosol)

5. 3-methyl-2-oxobutanoate synthase
   3-Carboxy-3-hydroxy-4-methylpentanoate + CoA + H+ <-> 3-methyl-2-oxobutanoate + Acetyl-CoA + H2O  (cytosol)
   Genes: 903814.3.peg.3693

6. Valine dehydrogenase (NAD+)
   H2O + NAD+ + L-valine <-> 3-methyl-2-oxobutanoate + H+ + NADH + Ammonium  (cytosol)
   Genes: g.3647.peg.2076

7. 2-oxoisovalerate dehydrogenase (acylating; 3-methyl-2-oxobutanoate), EC 1.2.1.25
   3-methyl-2-oxobutanoate + CoA + NAD+ -> CO2 + isobutyryl-CoA(4-) + NADH  (cytosol)

8. acyl-CoA dehydrogenase (Isobutiryl-CoA), EC 1.3.99.2
   2 isobutyryl-CoA(4-) + O2 -> 2 2-Methylprop-2-enoyl-CoA + 2 H2O  (cytosol)
   Genes: g.3647.peg.2995 or g.3647.peg.3040 or g.3647.peg.2913 or g.3647.peg.555

9. Valine Transaminase, EC 2.6.1.42, 2.6.1.6
   2-Oxoglutarate + L-valine <-> 3-methyl-2-oxobutanoate + L-glutamate(1-)  (cytosol)
   Genes: 903814.3.peg.1666 or 903814.3.peg.168

10. Isoleucine Transaminase, EC 2.6.1.42
   2-Oxoglutarate + L-isoleucine <-> 3-methyl-2-oxopentanoate + L-glutamate(1-)  (cytosol)
   Genes: 903814.3.peg.1666 or 903814.3.peg.168

11. ile-L[c]:nad[c]+ oxidoreductase(deaminating)
   H2O + L-isoleucine + NAD+ <-> 3-methyl-2-oxopentanoate + H+ + NADH + Ammonium  (cytosol)
   Genes: 903814.3.peg.3199

12. 2-oxoisovalerate dehydrogenase (acylating; 3-methyl-2-oxopentanoate), EC 1.2.1, 1.2.1.25
   3-methyl-2-oxopentanoate + CoA + NAD+ -> 2-methylbutanoyl-CoA(4-) + CO2 + NADH  (cytosol)
   Genes: unknown gene

13. (S)-2-methylbutanoyl-coa[c]:acceptor 2,3-oxidoreductase
   2-methylbutanoyl-CoA(4-) + FAD <-> 2-methylcrotonoyl-CoA(4-) + FADH2  (cytosol)

14. (S)-2-methylbutanoyl-CoA:oxygen 2,3-oxidoreductase, EC 1.3.99.2
   2 2-methylbutanoyl-CoA(4-) + O2 -> 2 2-methylcrotonoyl-CoA(4-) + 2 H2O  (cytosol)
   Genes: g.3647.peg.2913 or g.3647.peg.3040 or g.3647.peg.2995 or g.3647.peg.555

15. Leucine Transaminase, EC 2.6.1.42, 2.6.1.6, 2.6.1.67
   2-Oxoglutarate + L-leucine <-> 4-methyl-2-oxopentanoate + L-glutamate(1-)  (cytosol)
   Genes: 903814.3.peg.168 or 903814.3.peg.1666

16. L-leucine:NAD+ oxidoreductase(deaminating), EC 1.4.1.9
   H2O + L-leucine + NAD+ <-> 4-methyl-2-oxopentanoate + H+ + NADH + Ammonium  (cytosol)
   Genes: 903814.3.peg.3199

17. 2-oxoisovalerate dehydrogenase (acylating; 4-methyl-2-oxopentaoate), EC 1.2.1, 1.2.1.25
   4-methyl-2-oxopentanoate + CoA + NAD+ <-> CO2 + Isovaleryl-CoA + NADH  (cytosol)
   Genes: unknown gene

18. citramalate synthase
   Acetyl-CoA + H2O + pyruvate -> (R)-2-Methylmalate + CoA + H+  (cytosol)
   Genes: 903814.3.peg.2530

19. dihydroxy-acid dehydratase (2,3-dihydroxy-3-methylbutanoate), EC 4.2.1.9
   (R)-2,3-Dihydroxy-3-methylbutanoate -> 3-methyl-2-oxobutanoate + H2O  (cytosol)
   Genes: 903814.3.peg.2526

20. 3-isopropylmalate dehydrogenase (EC 1.1.1.85)
   3-Carboxy-2-hydroxy-4-methylpentanoate + NAD+ <-> 3-Carboxy-4-methyl-2-oxopentanoate + H+ + NADH  (cytosol)
   Genes: 903814.3.peg.2527

21. 2-Oxo-4-methyl-3-carboxypentanoate decarboxylation, EC 1.1.1.85
   3-Carboxy-4-methyl-2-oxopentanoate + H+ -> 4-methyl-2-oxopentanoate + CO2  (cytosol)
   Genes: g.3647.peg.1628

22. 3-isopropylmalate dehydratase, EC 4.2.1.33
   3-Carboxy-2-hydroxy-4-methylpentanoate <-> 2-Isopropylmaleate + H2O  (cytosol)
   Genes: 903814.3.peg.2528 or 903814.3.peg.2529

23. ketol-acid reductoisomerase (2,3-dihydroxy-3-methylbutanoate), EC 1.1.1.383, 1.1.1.86
   (R)-2,3-Dihydroxy-3-methylbutanoate + NADP+ <-> (S)-2-Acetolactate + H+ + NADPH  (cytosol)
   Genes: 903814.3.peg.2531

24. 2-Acetolactate pyruvate-lyase (carboxylating), EC 2.2.1.6
   (S)-2-Acetolactate + Thiamine diphosphate <-> Hydroxy ethyl Thiamin diphosphate + pyruvate  (cytosol)
   Genes: 903814.3.peg.2525 or 903814.3.peg.2574 or 903814.3.peg.3056 or 903814.3.peg.3057

25. (S)-2-Aceto-2-hydroxybutanoate pyruvate-lyase (carboxylating)
   2-Oxobutanoate + Hydroxy ethyl Thiamin diphosphate <-> (S)-2-Aceto-2-hydroxybutanoate + Thiamine diphosphate  (cytosol)
   Genes: 903814.3.peg.2525 or 903814.3.peg.2574 or 903814.3.peg.3056 or 903814.3.peg.3057

26. (S)-2-Aceto-2-hydroxybutanoate isomerase
   (S)-2-Aceto-2-hydroxybutanoate <-> (R)-3-Hydroxy-3-methyl-2-oxopentanoate  (cytosol)
   Genes: g.3647.peg.1085 or g.3647.peg.1085

27. (R)-2,3-Dihydroxy-3-methylpentanoate:NADP+ oxidoreductase
   (R)-2,3-Dihydroxy-3-methylpentanoate + NADP+ <-> (R)-3-Hydroxy-3-methyl-2-oxopentanoate + H+ + NADPH  (cytosol)
   Genes: g.3647.peg.1085 or g.3647.peg.1085

28. ketol-acid reductoisomerase (2-Acetolactate), EC 1.1.1.86
   (S)-2-Aceto-2-hydroxybutanoate + H+ + NADPH <-> (R)-2,3-Dihydroxy-3-methylpentanoate + NADP+  (cytosol)
   Genes: 903814.3.peg.2531

29. Dihydroxy-acid dehydratase (2,3-dihydroxy-3-methylpentanoate), EC 4.2.1.9
   (R)-2,3-Dihydroxy-3-methylpentanoate -> 3-methyl-2-oxopentanoate + H2O  (cytosol)
   Genes: 903814.3.peg.2526

30. pyruvatethiamin diphosphate acetaldehydetransferase
   H+ + pyruvate + Thiamine diphosphate -> CO2 + Hydroxy ethyl Thiamin diphosphate  (cytosol)
   Genes: 903814.3.peg.2525 or 903814.3.peg.2574 or 903814.3.peg.3056 or 903814.3.peg.3057

31. (S)-2-Acetolactate isomerase
   (S)-2-Acetolactate <-> 2-Oxo-3-hydroxyisovalerate  (cytosol)
   Genes: g.3647.peg.1085

32. ketol-acid reductoisomerase (2,3-dihydroxy-3-methylbutanoate)
   (R)-2,3-Dihydroxy-3-methylbutanoate + NADP+ <-> 2-Oxo-3-hydroxyisovalerate + H+ + NADPH  (cytosol)
   Genes: 903814.3.peg.2531

33. Leucine oxidation by gut bacteria
   2 H2O + 3 L-leucine -> CO2 + 2 Isocaproate + Isovalerate, 3-Methylbutanoate + 3 Ammonium  (cytosol)

34. 2-Methylacetyl-CoA thiolase, EC 2.3.1.16, 2.3.1.9
   2-methylacetoacetyl-CoA(4-) + CoA -> Acetyl-CoA + Propanoyl-CoA  (cytosol)
   Genes: g.3647.peg.3511

35. methylmalonate-semialdehyde dehydrogenase (propanol), EC 1.2.1.87
   CoA + NAD+ + Propanal -> H+ + NADH + Propanoyl-CoA  (cytosol)
   Genes: g.3647.peg.3422

36. Valine oxidation by gut bacteria
   4 H2O + 5 L-valine -> CO2 + H+ + 6 Isobutyrate, 2-Methylpropanoate + 5 Ammonium  (cytosol)

Subsystem: Valine, leucine, and isoleucine metabolism